Cardiolipin Biosynthesis CL(10:0/a-15:0/23:0/a-25:0) (SMP0179714, PW181406)

Organism: Homo sapiens
Category: Metabolite Pathway / Metabolic

Summary:
Cardiolipin (CL) is an important component of the inner mitochondrial membrane where it constitutes about 20% of the total lipid composition. It is essential for the optimal function of numerous enzymes that are involved in mitochondrial energy metabolism (Wikipedia). Cardiolipin biosynthesis occurs mainly in the mitochondria, but there also exists an alternative synthesis route for CDP-diacylglycerol that takes place in the endoplasmic reticulum. This second route may supplement this pathway. All membrane-localized enzymes are coloured dark green in the image. First, dihydroxyacetone phosphate (or glycerone phosphate) from glycolysis is used by the cytosolic enzyme glycerol-3-phosphate dehydrogenase [NAD(+)] to synthesize sn-glycerol 3-phosphate. Second, the mitochondrial outer membrane enzyme glycerol-3-phosphate acyltransferase esterifies an acyl-group to the sn-1 position of sn-glycerol 3-phosphate to form 1-acyl-sn-glycerol 3-phosphate (lysophosphatidic acid or LPA). Third, the enzyme 1-acyl-sn-glycerol-3-phosphate acyltransferase converts LPA into phosphatidic acid (PA or 1,2-diacyl-sn-glycerol 3-phosphate) by esterifying an acyl-group to the sn-2 position of the glycerol backbone. PA is then transferred to the inner mitochondrial membrane to continue cardiolipin synthesis. Fourth, magnesium-dependent phosphatidate cytidylyltransferase catalyzes the conversion of PA into CDP-diacylglycerol. Fifth, CDP-diacylglycerol--glycerol-3-phosphate 3-phosphatidyltransferase synthesizes phosphatidylglycerophosphate (PGP). Sixth, phosphatidylglycerophosphatase and protein-tyrosine phosphatase dephosphorylates PGP to form phosphatidylglycerol (PG). Last, cardiolipin synthase catalyzes the synthesis of cardiolipin by transferring a phosphatidyl group from a second CDP-diacylglycerol to PG. It requires a divalent metal cation cofactor.

References:
PMID 16678169, PMID 21173190, PMID 22409430, PMID 16460752, PMID 24549054, PMID 7772607, PMID 14702039, PMID 17974005